One subsystem of Lactobacillus rhamnosus strain Lrh4 (Tjmoutinho/Lactobacillus), a genome-scale metabolic model of Lacticaseibacillus rhamnosus: 4 reactions and 2 genes.
The model file names no subsystems; reactions are grouped by the subsystem or pathway that their identifiers have in BiGG, VMH, KEGG or MetaCyc, so a group may be only a fragment of its pathway.

1. 5,6,7,8-tetrahydrobiopterin:NAD+ oxidoreductase, EC 1.5.1.34, 1.6.99.7
   NADH + H+ + Dihydrobiopterin <=> NAD + Tetrahydrobiopterin  (cytosol)
   Genes: 47715_._155_._peg_._382

2. 5,6,7,8-tetrahydrobiopterin:NADP+ oxidoreductase, EC 1.5.1.34
   NADPH + H+ + Dihydrobiopterin <=> NADP + Tetrahydrobiopterin  (cytosol)
   Genes: 47715_._155_._peg_._382

3. 7,8-dihydropteroate:L-glutamate ligase (ADP-forming), EC 6.3.2.12, 6.3.2.17
   ATP + L-Glutamate + Dihydropteroate => ADP + Phosphate + H+ + Dihydrofolate  (cytosol)
   Genes: 47715_._155_._peg_._423 and 47715_._155_._peg_._423

4. Tetrahydrofolate:L-glutamate gamma-ligase (ADP-forming), EC 6.3.2.17
   ATP + L-Glutamate + Tetrahydrofolate => ADP + Phosphate + H+ + THF-L-glutamate  (cytosol)
   Genes: 47715_._155_._peg_._423 and 47715_._155_._peg_._423

Genes: 47715_._155_._peg_._382, 47715_._155_._peg_._423

Subsystem: Folate biosynthesis